Nicotinate and nicotinamide metabolism in Monoglobus pectinilyticus
Subsystem of 1981510.4 (emmamglass/ProbioticsAndWomensHealth), a genome-scale metabolic model of Monoglobus pectinilyticus. It holds 13 reactions and 19 genes.
The model file names no subsystems; reactions are grouped by the subsystem or pathway that their identifiers have in BiGG, VMH, KEGG or MetaCyc, so a group may be only a fragment of its pathway.
The model names genes by KEGG entries, such as pbt:ING2E5B_0323. These are probably homologs, not this organism's own genes.

1. NAD diphosphatase, EC 3.6.1.22, 3.6.1.9
   H2O + NAD → AMP + 2 H+ + Nicotinamide ribonucleotide  (cytosol)
   Genes: pbt:ING2E5B_0323 or tai:Taci_1071 or psky:A6B44_08300

2. Nicotinamide ribonucleotide phosphohydrolase, EC 3.1.3.5
   Nicotinamide ribonucleotide + H2O ⇌ N-Ribosylnicotinamide + Phosphate  (cytosol)
   Genes: cex:CSE_02000 or hhd:HBHAL_4447 or gpa:GPA_27650 or cmiu:B1H56_14160 or cga:Celgi_1959 or pyg:AWM70_03655

3. ATP:N-ribosylnicotinamide 5'-phosphotransferase, EC 2.7.1.22
   ATP + N-Ribosylnicotinamide ⇌ ADP + H+ + Nicotinamide ribonucleotide  (cytosol)
   Genes: smf:Smon_0517

4. Atp:Nicotinamide-Nucleotide Adenylyltransferase, Nucleus, EC 2.7.7.1, 2.7.7.18
   ATP + Nicotinamide ribonucleotide ⇌ NAD + PPi  (cytosol)
   Genes: mul:MUL_3692 or cpy:Cphy_2546 or smf:Smon_0517 or cpro:CPRO_05830

5. Nicotinamide-D-ribonucleotide amidohydrolase, EC 3.5.1.42
   H2O + Nicotinamide ribonucleotide ⇌ NH3 + Nicotinate ribonucleotide  (cytosol)
   Genes: ccel:CCDG5_1784

6. Nicotinate Phosphoribosyltransferase, EC 2.4.2.11
   PPi + Nicotinate ribonucleotide ⇌ PRPP + Niacin  (cytosol)
   Genes: aaxa:NCTC10138_01451 or ccl:Clocl_0991

7. Nicotinate D-ribonucleoside:orthophosphate ribosyltransferase, EC 2.4.2.1
   Nicotinate D-ribonucleoside + Phosphate ⇌ H+ + Niacin + Ribose 1-phosphate  (cytosol)
   Genes: spoa:EQM13_09125

8. N-Ribosylnicotinamide:orthophosphate ribosyltransferase, EC 2.4.2.1
   Phosphate + N-Ribosylnicotinamide ⇌ Nicotinamide + H+ + Ribose 1-phosphate  (cytosol)
   Genes: spoa:EQM13_09125

9. Nicotinate D-ribonucleotide phosphohydrolase, EC 3.1.3.5
   H2O + Nicotinate ribonucleotide → Nicotinate D-ribonucleoside + Phosphate  (cytosol)
   Genes: cex:CSE_02000 or hhd:HBHAL_4447 or gpa:GPA_27650 or cmiu:B1H56_14160 or cga:Celgi_1959 or pyg:AWM70_03655

10. Deamino-NAD+ nucleotidohydrolase, EC 3.6.1.22, 3.6.1.9
   Deamido-NAD + H2O ⇌ AMP + 2 H+ + Nicotinate ribonucleotide  (cytosol)
   Genes: pbt:ING2E5B_0323 or tai:Taci_1071 or psky:A6B44_08300

11. Atp:Nicotinamide-Nucleotide Adenylyltransferase, Nucleus, EC 2.7.7.1, 2.7.7.18
   ATP + Nicotinate ribonucleotide → PPi + Deamido-NAD  (cytosol)
   Genes: mul:MUL_3692 or cpy:Cphy_2546 or smf:Smon_0517 or cpro:CPRO_05830

12. Nad(+) Synthase (Glutamine-Hydrolysing), EC 6.3.5.1
   H2O + ATP + L-Glutamine + Deamido-NAD → NAD + PPi + AMP + L-Glutamate + 2 H+  (cytosol)
   Genes: cct:CC1_33710

13. Rxnbwi-19.X, EC 2.7.1.23
   ATP + NAD ⇌ NADP + ADP + H+  (cytosol)
   Genes: tto:Thethe_01281